EMBL GEMs Collinsella intestinalis DSM 13280: Galactose metabolism
Organism: Collinsella intestinalis DSM 13280
3 reactions and 3 genes.
The model file names no subsystems; reactions are grouped by the subsystem or pathway that their identifiers have in BiGG, VMH, KEGG or MetaCyc, so a group may be only a fragment of its pathway.

1. 6-phospho-beta-galactosidase (6PGALSZ)
   H2O + Lactose-6-phosphate -> D-Glucose + D-Galactose 6-phosphate  (cytosol)
   Genes: WP_006722283.1

2. Galactose-6-phosphate isomerase (GAL6PI)
   D-Galactose 6-phosphate <-> D-Tagatose 6-phosphate  (cytosol)
   Genes: WP_006723234.1 and WP_006723235.1

3. Galactose 1 phosphate uridylyltransferase (GALT), EC 2.7.7.64
   Alpha-D-Galactose 1-phosphate + H+ + UTP <-> Diphosphate + UDPgalactose  (cytosol)

Genes: WP_006722283.1, WP_006723234.1, WP_006723235.1